Methane metabolism in Alteromonas stellipolaris
Subsystem of KBase model GCF_001562115.1, a genome-scale metabolic model of Alteromonas stellipolaris. It holds 3 reactions and 3 genes.
The model file names no subsystems; reactions are grouped by the subsystem or pathway that their identifiers have in BiGG, VMH, KEGG or MetaCyc, so a group may be only a fragment of its pathway.

- ATP + D-fructose-6-phosphate <=> ADP + H+ + D-fructose-1,6-bisphosphate in the cytosol. ATP:D-fructose-6-phosphate 1-phosphotransferase (EC 2.7.1.11), encoded by AVL57_RS10160.
- H2O + D-fructose-1,6-bisphosphate => Phosphate + D-fructose-6-phosphate in the cytosol. D-Fructose-1,6-bisphosphate 1-phosphohydrolase (EC 3.1.3.11), encoded by AVL57_RS01095.
- D-fructose-1,6-bisphosphate <=> Glycerone-phosphate + Glyceraldehyde3-phosphate in the cytosol. D-fructose-1,6-bisphosphate D-glyceraldehyde-3-phosphate-lyase (glycerone-phosphate-forming) (EC 4.1.2.13), encoded by AVL57_RS04050.